cholesterol degradation to androstenedione II (cholesterol dehydrogenase) in an organism or community that the file does not name
Subsystem of Ectocarpus_Saccharina_orthofinder (natJimenez/eukaryo_methods), a genome-scale metabolic model of an organism or community that the file does not name. It holds 3 reactions and 25 genes.

1. 3-beta-hydroxy-delta5-steroid dehydrogenase (RXN-12693)
   cholesterol + NAD+ ⇌ cholest-5-en-3-one + H+ + NADH  (cytosol)
   Genes: (CBN74033.1) or (CBN79009.2) or (CBN78906.1) or (CBJ29194.1) or (CBN76510.1) or (CBN78806.1) or (CBJ31843.1) or (CBJ29234.1) or (CBJ25704.1) or (CBJ34065.1) or (CBJ32666.1) or (CBJ26638.1) or (CBJ49045.1) or (CBN75163.1) or (CBN77708.1)

2. 3-hydroxyacyl-CoA dehydrogenase (RXN-12705)
   24-hydroxy-3-oxocholest-4-en-26-oyl-CoA + NAD+ → 3,24-dioxocholest-4-en-26-oyl-CoA + NADH + H+  (cytosol)
   Genes: (CBJ30498.1) or (CBN77359.1) or (CBJ34040.1) or (CBJ26972.1) or (CBN77038.1) or (CBJ27233.1) or (CBJ48294.1)

3. 3-oxoacyl CoA thiolase (RXN-12710)
   3,22-dioxochol-4-en-24-oyl-CoA + coenzyme A → acetyl-CoA + 3-oxo-4-pregnene-20-carboxyl-CoA  (cytosol)
   Genes: (CBJ28102.1) or (CBJ49265.1) or (CBJ26972.1) or (CBN74299.1)

Genes: CBN74033.1, CBN79009.2, CBN78906.1, CBJ29194.1, CBN76510.1, CBN78806.1, CBJ31843.1, CBJ29234.1, CBJ25704.1, CBJ34065.1, CBJ32666.1, CBJ26638.1, CBJ49045.1, CBN75163.1, CBN77708.1, CBJ30498.1, CBN77359.1, CBJ34040.1, CBJ26972.1, CBN77038.1, CBJ27233.1, CBJ48294.1, CBJ28102.1, CBJ49265.1, CBN74299.1